One subsystem of 100053.8 (emmamglass/ProbioticsAndWomensHealth), a genome-scale metabolic model of Leptospira alexanderi: 11 reactions and 14 genes.
The model file names no subsystems; reactions are grouped by the subsystem or pathway that their identifiers have in BiGG, VMH, KEGG or MetaCyc, so a group may be only a fragment of its pathway.
Identifiers like lmay:DPV73_06685 are KEGG genes, often of other species, which seem to stand in for this genome's matching genes.

1. Isocitrate Dehydrogenase (Nadp+), EC 1.1.1.42
   NADP + Isocitrate => NADPH + CO2 + 2-Oxoglutarate  (cytosol)
   Genes: lmay:DPV73_06685 or lmay:DPV73_04355

2. S-adenosylmethioninamine:cadaverine 3-aminopropyltransferase, EC 2.5.1.16
   Cadaverine + S-Adenosylmethioninamine <=> Aminopropylcadaverine + H+ + 5-Methylthioadenosine  (cytosol)
   Genes: lwl:FHG68_16610 or lmay:DPV73_19440

3. (5-Glutamyl)-peptide:amino-acid 5-glutamyltransferase, EC 2.3.2.2
   R-S-Glutathione + H2O <=> R-S-Cysteinylglycine + L-Glutamate  (cytosol)
   Genes: lwl:FHG68_09290

4. Gamma-Glutamylcysteine Synthetase, EC 6.3.2.2
   L-Cysteine + ATP + L-Glutamate => gamma-Glutamylcysteine + ADP + Phosphate + H+  (cytosol)
   Genes: cchv:BTM20_06190 or lbj:LBJ_1903

5. Glutathione Gamma-Glutamylaminopeptidase, EC 2.3.2.2, 3.4.19.13
   H2O + GSH <=> L-Glutamate + Cys-Gly  (cytosol)
   Genes: lwl:FHG68_09290

6. L-cysteinylglycine dipeptidase, EC 3.4.11.1, 3.4.11.2, 3.4.11.23
   Cys-Gly + H2O <=> Glycine + L-Cysteine  (cytosol)
   Genes: lwl:FHG68_04960 or lmay:DPV73_00705 or tid:Thein_1728

7. Cytosol Aminopeptidase, EC 3.4.11.1, 3.4.11.2, 3.4.11.23
   R-S-Cysteinylglycine + H2O <=> R-S-Alanine + Glycine  (cytosol)
   Genes: lwl:FHG68_04960 or lmay:DPV73_00705 or tid:Thein_1728

8. Glutathione:L-Amino-Acid 5-Glutamyltransferase, EC 2.3.2.2
   L-Amino acid + GSH <=> (5-L-Glutamyl)-L-amino acid + Cys-Gly  (cytosol)
   Genes: lwl:FHG68_09290

9. GLUTATHIONE PEROXIDASE 6, EC 1.11.1.9
   H2O2 + 2 GSH => 2 H2O + Oxidized glutathione  (cytosol)
   Genes: lmay:DPV73_07735 or lmay:DPV73_05740 or ruf:TH63_11140

10. gamma-L-Glutamyl-L-cysteinyl-glycine:spermidine ligase (ADP-forming), EC 6.3.1.8, 6.3.1.9
   ATP + GSH + Spermidine => Glutathionylspermidine + ADP + Phosphate + H+  (cytosol)
   Genes: ptu:PTUN_a3222

11. gamma-L-Glutamyl-L-cysteinyl-glycine:spermidine amidase, EC 3.5.1.-, 3.5.1.78
   H2O + Glutathionylspermidine <=> GSH + Spermidine  (cytosol)
   Genes: ptu:PTUN_a3222

Genes: cchv:BTM20_06190, lbj:LBJ_1903, lmay:DPV73_06685, lmay:DPV73_04355, lwl:FHG68_16610, lmay:DPV73_19440, lmay:DPV73_07735, lmay:DPV73_05740, ruf:TH63_11140, lwl:FHG68_04960, lmay:DPV73_00705, tid:Thein_1728, ptu:PTUN_a3222, lwl:FHG68_09290

Subsystem: Glutathione metabolism